The Consensus Genome-Scale Metabolic Model of Yeast (SystemsBioinformatics/pub-data): Reactions with no subsystem (part 4 of 10)
Organism: Saccharomyces cerevisiae S288C
1897 reactions and 414 genes.

reaction | equation | compartment | EC | gene rule | PMID
r_3719: lanosterol transport, ER membrane-lipid particle | lanosterol [endoplasmic reticulum membrane] <=> lanosterol [lipid particle] | several | - | - | -
r_1228: N,N'-diformyldityrosine transport | N,N'-diformyldityrosine [cytoplasm] => N,N'-diformyldityrosine [extracellular] | several | - | DTR1 | -
NADtm: NAD transport | NAD [cytoplasm] => NAD [mitochondrion] | several | - | YEA6 or YIA6 | -
r_1230: NAD transport | dAMP [mitochondrion] + NAD [cytoplasm] => dAMP [cytoplasm] + NAD [mitochondrion] | several | - | YIA6 | -
r_1231: NAD transport | AMP [mitochondrion] + NAD [cytoplasm] => AMP [cytoplasm] + NAD [mitochondrion] | several | - | YIA6 | -
r_1232: NAD transport | dGMP [mitochondrion] + NAD [cytoplasm] => dGMP [cytoplasm] + NAD [mitochondrion] | several | - | YIA6 | -
NACt: nicotinate transport | nicotinate [extracellular] <=> nicotinate [cytoplasm] | several | - | TNA1 | -
r_4605: nicotinate transport | H+ [cytoplasm] + nicotinate [cytoplasm] <=> H+ [mitochondrion] + nicotinate [mitochondrion] | several | - | - | -
ORNt3m: ornithine transport | H+ [cytoplasm] + ornithine [mitochondrion] => H+ [mitochondrion] + ornithine [cytoplasm] | several | - | ORT1 | -
ORNt2r: orntithine transport | H+ [extracellular] + ornithine [extracellular] <=> H+ [cytoplasm] + ornithine [cytoplasm] | several | - | CAN1 or GAP1 | -
PNTOt2: pantothenate transport | (R)-pantothenate [extracellular] + H+ [extracellular] <=> (R)-pantothenate [cytoplasm] + H+ [cytoplasm] | several | - | FEN2 | -
PIt2r: phosphate transport | H+ [extracellular] + phosphate [extracellular] <=> H+ [cytoplasm] + phosphate [cytoplasm] | several | - | PHO89 or PHO87 or PHO90 or PHO84 or PHO91 | -
PIt2m: phosphate transport | H+ [cytoplasm] + phosphate [cytoplasm] => H+ [mitochondrion] + phosphate [mitochondrion] | several | - | PIC2 or MIR1 | -
Kt2r: potassium transport | H+ [extracellular] + potassium [extracellular] <=> H+ [cytoplasm] + potassium [cytoplasm] | several | - | NHX1 or TRK1 | -
r_4167: Vacuolar cation-chloride cotransporter 1 (Vacuolar homolog of CCC family protein 1) | sodium [vacuole] + potassium [vacuole] + chloride [vacuole] <=> potassium [cytoplasm] + sodium [cytoplasm] + chloride [cytoplasm] | several | 3.6.3.7 | VHC1 | -
r_4263: Anion/proton exchange transporter GEF1 (CLC protein GEF1) (ClC-A) (ClC-Y1) (Voltage-gated chloride channel) [Cleaved into: GEF1 N-terminal; GEF1 C-terminal] | chloride [Golgi] <=> chloride [cytoplasm] | several | - | GEF1 | -
Clt: chloride transport | chloride [extracellular] <=> chloride [cytoplasm] | several | - | BOR1 | -
r_1253: pyridoxine symport | H+ [extracellular] + pyridoxine [extracellular] <=> H+ [cytoplasm] + pyridoxine [cytoplasm] | several | - | TPN1 | -
AMETt2: S-adenosyl-L-methionine transport | H+ [extracellular] + S-adenosyl-L-methionine [extracellular] => H+ [cytoplasm] + S-adenosyl-L-methionine [cytoplasm] | several | - | SAM3 | -
r_0059: 3-isopropylmalate 3-methyltransferase | (2R,3S)-3-isopropylmalate + S-adenosyl-L-methionine => 3-hydroxy-2-isopropyl-4-methoxy-4-oxobutanoate + S-adenosyl-L-homocysteine | cytoplasm | 2.1.1.145 | TMT1 | -
DIPS: diphthine synthase | 2-(3-amino-3-carboxypropyl)-L-histidine + S-adenosyl-L-methionine => 2-[3-carboxy-3-(methylammonio)propyl]-L-histidine + H+ + S-adenosyl-L-homocysteine | cytoplasm | 2.1.1.314 | DPH5 | -
AMETtm: S-adenosyl-L-methionine transport | S-adenosyl-L-methionine [cytoplasm] <=> S-adenosyl-L-methionine [mitochondrion] | several | - | PET8 | -
r_4323: protein N6-(octanoyl)lysine:sulfur sulfurtransferase | 2 S-adenosyl-L-methionine + Protein N6-(octanoyl)lysine + 2 Sulfur donor <=> 2 L-methionine + Protein N6-(lipoyl)lysine + 2 5'-Deoxyadenosine | mitochondrion | 2.8.1.8 | LIP5 | -
r_4324: octanoyl-[acp]:sulfur sulfurtransferase | octanoyl-ACP + 2 S-adenosyl-L-methionine + 2 Sulfur donor <=> 2 L-methionine + Lipoyl-[acp] + 2 5'-Deoxyadenosine | mitochondrion | 2.8.1.8 | LIP5 | -
r_4281: lipoyl-[acp]:protein N6-lipoyltransferase | Apoprotein + Lipoyl-[acp] <=> ACP1 + Protein N6-(lipoyl)lysine | mitochondrion | 2.3.1.181 | LIP2 | -
r_4280: octanoyl-[acp]:protein N6-octanoyltransferase | octanoyl-ACP + Apoprotein <=> ACP1 + Protein N6-(octanoyl)lysine | mitochondrion | 2.3.1.181 | LIP2 | -
METtm: methionine transport | L-methionine [mitochondrion] => L-methionine [cytoplasm] | several | - | GNP1 | -
CHLSTI: cholestenol delta-isomerase, lumped reaction | oxygen + S-adenosyl-L-methionine + zymosterol => ergosta-5,7,22,24(28)-tetraen-3beta-ol + H+ + 2 H2O + S-adenosyl-L-homocysteine | cytoplasm | 5.3.3.5 | - | -
ERGTETROLter: ergosta-5,6,22,24,(28)-tetraen-3beta-ol transport | ergosta-5,7,22,24(28)-tetraen-3beta-ol [cytoplasm] <=> ergosta-5,7,22,24(28)-tetraen-3beta-ol [endoplasmic reticulum] | several | - | - | -
r_2139: ergosta-5,7,22,24(28)-tetraen-3beta-ol transport | ergosta-5,7,22,24(28)-tetraen-3beta-ol [extracellular] <=> ergosta-5,7,22,24(28)-tetraen-3beta-ol [cytoplasm] | several | - | - | -
r_3547: S-adenosyl-L-methionine transport, cytoplasm-ER membrane | S-adenosyl-L-methionine [cytoplasm] <=> S-adenosyl-L-methionine [endoplasmic reticulum membrane] | several | - | - | -
r_4617: S-adenosyl-L-methionine transport | S-adenosyl-L-methionine [cytoplasm] <=> S-adenosyl-L-methionine [nucleus] | several | - | - | -
r_4193: S-Adenosyl-L-methionine:histone-L-lysine N6-methyltransferase | S-adenosyl-L-methionine + L-lysine-[histone] <=> H+ + S-adenosyl-L-homocysteine + N6-methyl-L-lysine-[histone] | nucleus | 2.1.1.43 | SET1 or DOT1 or SET2 | -
MMETt2: S-methylmethionine permease | H+ [extracellular] + S-methyl-L-methionine [extracellular] => H+ [cytoplasm] + S-methyl-L-methionine [cytoplasm] | several | - | MMP1 | -
NAt3_1: sodium proton antiporter | H+ [extracellular] + sodium [cytoplasm] <=> H+ [cytoplasm] + sodium [extracellular] | several | - | NHX1 or NHA1 | -
SPRMt2i: spermine transport | H+ [cytoplasm] + spermine [extracellular] <=> H+ [extracellular] + spermine [cytoplasm] | several | - | TPO2 or TPO1 or TPO4 or TPO3 | -
r_1263: spermine transport | H+ [vacuole] + spermine [cytoplasm] <=> H+ [cytoplasm] + spermine [vacuole] | several | - | TPO2 or TPO1 or TPO4 or TPO3 | -
SO4ti: sulfate uniport | sulphate [extracellular] => sulphate [cytoplasm] | several | - | SUL1 or SUL2 | -
HMR_9626: Putative sulfate transporter YPR003C | sulphate [cytoplasm] <=> sulphate [endoplasmic reticulum] | several | - | YPR003C | -
THMt2: thiamine transport | H+ [extracellular] + thiamine [extracellular] => H+ [cytoplasm] + thiamine [cytoplasm] | several | - | THI7 or NRT1 or THI72 | -
TMN: thiaminase | H2O + thiamine => 4-amino-5-hydroxymethyl-2-methylpyrimidine + 5-(2-hydroxyethyl)-4-methylthiazole + H+ | cytoplasm | 3.5.99.2 | - | -
UDPGALt2g: UDPgalactose transport | UDP-D-galactose [cytoplasm] => UDP-D-galactose [Golgi] | several | - | HUT1 | -
URAt2: uracil transport | H+ [extracellular] + uracil [extracellular] => H+ [cytoplasm] + uracil [cytoplasm] | several | - | FUR4 | -
r_1095: yUMP synthetase | ribose-5-phosphate + uracil <=> H2O + pseudouridine 5'-phosphate | cytoplasm | 5.4.99.-, 5.4.99.25, 5.4.99.44, 5.4.99.45 | DEG1 or PUS2 or PUS4 or PUS1 | -
PYNP2r: pyrimidine-nucleoside phosphorylase (uracil) | phosphate + uridine <=> alpha-D-ribose 1-phosphate(2-) + uracil | cytoplasm | 2.4.2.2, 2.4.2.3 | - | -
UREA2t2: urea transport | 2 H+ [extracellular] + urea [extracellular] <=> 2 H+ [cytoplasm] + urea [cytoplasm] | several | - | DUR3 | -
r_4210: urea hydro-lyase (cyanamide-forming) | urea <=> H2O + Cyanamide | cytoplasm | 4.2.1.69 | DDI3 or DDI2 | -
URIt2: uridine transport | H+ [extracellular] + uridine [extracellular] => H+ [cytoplasm] + uridine [cytoplasm] | several | - | FUI1 | -
r_1275: UTP transport | FMN [mitochondrion] + H+ [cytoplasm] + UMP [mitochondrion] + UTP [cytoplasm] => FMN [cytoplasm] + H+ [mitochondrion] + UMP [cytoplasm] + UTP [mitochondrion] | several | - | RIM2 | -
UMPtn: UMP transport | UMP [cytoplasm] <=> UMP [nucleus] | several | - | - | -
r_4454: UMP transport | UMP [extracellular] <=> UMP [cytoplasm] | several | - | - | -
r_4616: UMP transport | UMP [cytoplasm] <=> UMP [endoplasmic reticulum] | several | - | - | -
r_4170: UDP-N-acetyl-D-glucosamine:dolichyl-phosphate N-acetyl-D-glucosamine phosphotransferase | dolichyl phosphate + UDP-N-acetyl-alpha-D-glucosamine <=> N-Acetyl-D-glucosaminyldiphosphodolichol + UMP | endoplasmic reticulum | 2.7.8.15 | ALG7 | -
r_4159: UDP-N-acetylglucosamine transferase subunit ALG14 (Asparagine-linked glycosylation protein 14) | UDP-N-acetyl-alpha-D-glucosamine + N-Acetyl-D-glucosaminyldiphosphodolichol <=> H+ + UDP + N,N'-Chitobiosyldiphosphodolichol | endoplasmic reticulum | 2.4.1.141 | ALG14 and ALG13 | -
UTPtm: UTP/UMP antiport | 2 H+ [cytoplasm] + UMP [mitochondrion] + UTP [cytoplasm] => 2 H+ [mitochondrion] + UMP [cytoplasm] + UTP [mitochondrion] | several | - | RIM2 | -
H2Ot: water diffusion | H2O [extracellular] <=> H2O [cytoplasm] | several | - | AQY2 or AQY1 | -
r_1278: zymosterol transport | zymosterol [extracellular] <=> zymosterol [cell envelope] | several | - | PDR11 or AUS1 | -
r_2107: zymosterol transport | zymosterol [cell envelope] <=> zymosterol [cytoplasm] | several | - | PDR11 or AUS1 | -
r_3553: zymosterol transport, cytoplasm-ER membrane | zymosterol [cytoplasm] <=> zymosterol [endoplasmic reticulum membrane] | several | - | - | -
r_3720: zymosterol transport, ER membrane-lipid particle | zymosterol [endoplasmic reticulum membrane] <=> zymosterol [lipid particle] | several | - | - | -
TREt2: trehalose transporter | H+ [cytoplasm] + trehalose [cytoplasm] <=> H+ [extracellular] + trehalose [extracellular] | several | - | MAL11 | -
r_3963: 1-phosphatidyl-1D-myo-inositol (1-16:0, 2-16:1) [cytoplasm] SLIME rxn | 1-phosphatidyl-1D-myo-inositol (1-16:0, 2-16:1) => 0.809028 1-phosphatidyl-1D-myo-inositol backbone + 0.256429 C16:0 chain + 0.254413 C16:1 chain | cytoplasm | - | - | -
r_3964: 1-phosphatidyl-1D-myo-inositol (1-16:1, 2-16:1) [cytoplasm] SLIME rxn | 1-phosphatidyl-1D-myo-inositol (1-16:1, 2-16:1) => 0.807012 1-phosphatidyl-1D-myo-inositol backbone + 0.508826 C16:1 chain | cytoplasm | - | - | -
r_3965: 1-phosphatidyl-1D-myo-inositol (1-18:0, 2-16:1) [cytoplasm] SLIME rxn | 1-phosphatidyl-1D-myo-inositol (1-18:0, 2-16:1) => 0.837082 1-phosphatidyl-1D-myo-inositol backbone + 0.254413 C16:1 chain + 0.284483 C18:0 chain | cytoplasm | - | - | -
r_3966: 1-phosphatidyl-1D-myo-inositol (1-18:1, 2-16:1) [cytoplasm] SLIME rxn | 1-phosphatidyl-1D-myo-inositol (1-18:1, 2-16:1) => 0.835066 1-phosphatidyl-1D-myo-inositol backbone + 0.254413 C16:1 chain + 0.282467 C18:1 chain | cytoplasm | - | - | -
r_3967: 1-phosphatidyl-1D-myo-inositol (1-16:0, 2-18:1) [cytoplasm] SLIME rxn | 1-phosphatidyl-1D-myo-inositol (1-16:0, 2-18:1) => 0.837082 1-phosphatidyl-1D-myo-inositol backbone + 0.256429 C16:0 chain + 0.282467 C18:1 chain | cytoplasm | - | - | -
r_3968: 1-phosphatidyl-1D-myo-inositol (1-16:1, 2-18:1) [cytoplasm] SLIME rxn | 1-phosphatidyl-1D-myo-inositol (1-16:1, 2-18:1) => 0.835066 1-phosphatidyl-1D-myo-inositol backbone + 0.254413 C16:1 chain + 0.282467 C18:1 chain | cytoplasm | - | - | -
r_3969: 1-phosphatidyl-1D-myo-inositol (1-18:0, 2-18:1) [cytoplasm] SLIME rxn | 1-phosphatidyl-1D-myo-inositol (1-18:0, 2-18:1) => 0.865136 1-phosphatidyl-1D-myo-inositol backbone + 0.284483 C18:0 chain + 0.282467 C18:1 chain | cytoplasm | - | - | -
r_3970: 1-phosphatidyl-1D-myo-inositol (1-18:1, 2-18:1) [cytoplasm] SLIME rxn | 1-phosphatidyl-1D-myo-inositol (1-18:1, 2-18:1) => 0.86312 1-phosphatidyl-1D-myo-inositol backbone + 0.564934 C18:1 chain | cytoplasm | - | - | -
r_3971: ergosteryl palmitoleate [endoplasmic reticulum membrane] SLIME rxn | ergosteryl palmitoleate [endoplasmic reticulum membrane] => 0.633054 ergosterol ester backbone [endoplasmic reticulum membrane] + 0.254413 C16:1 chain [cytoplasm] | several | - | - | -
r_3973: ergosterol ester transport, ER membrane-cytoplasm | ergosterol ester backbone [endoplasmic reticulum membrane] <=> ergosterol ester backbone [cytoplasm] | several | - | - | -
r_3972: ergosteryl oleate [endoplasmic reticulum membrane] SLIME rxn | ergosteryl oleate [endoplasmic reticulum membrane] => 0.661108 ergosterol ester backbone [endoplasmic reticulum membrane] + 0.282467 C18:1 chain [cytoplasm] | several | - | - | -
r_3979: phosphatidyl-L-serine (1-16:0, 2-16:1) [endoplasmic reticulum membrane] SLIME rxn | phosphatidyl-L-serine (1-16:0, 2-16:1) [endoplasmic reticulum membrane] => 0.733964 phosphatidyl-L-serine backbone [endoplasmic reticulum membrane] + 0.256429 C16:0 chain [cytoplasm] + 0.254413 C16:1 chain [cytoplasm] | several | - | - | -
r_3987: phosphatidyl-L-serine transport, ER membrane-cytoplasm | phosphatidyl-L-serine backbone [endoplasmic reticulum membrane] <=> phosphatidyl-L-serine backbone [cytoplasm] | several | - | - | -
r_3980: phosphatidyl-L-serine (1-16:1, 2-16:1) [endoplasmic reticulum membrane] SLIME rxn | phosphatidyl-L-serine (1-16:1, 2-16:1) [endoplasmic reticulum membrane] => 0.731948 phosphatidyl-L-serine backbone [endoplasmic reticulum membrane] + 0.508826 C16:1 chain [cytoplasm] | several | - | - | -
r_3981: phosphatidyl-L-serine (1-18:0, 2-16:1) [endoplasmic reticulum membrane] SLIME rxn | phosphatidyl-L-serine (1-18:0, 2-16:1) [endoplasmic reticulum membrane] => 0.762018 phosphatidyl-L-serine backbone [endoplasmic reticulum membrane] + 0.254413 C16:1 chain [cytoplasm] + 0.284483 C18:0 chain [cytoplasm] | several | - | - | -
r_3982: phosphatidyl-L-serine (1-18:1, 2-16:1) [endoplasmic reticulum membrane] SLIME rxn | phosphatidyl-L-serine (1-18:1, 2-16:1) [endoplasmic reticulum membrane] => 0.760002 phosphatidyl-L-serine backbone [endoplasmic reticulum membrane] + 0.254413 C16:1 chain [cytoplasm] + 0.282467 C18:1 chain [cytoplasm] | several | - | - | -
r_3983: phosphatidyl-L-serine (1-16:0, 2-18:1) [endoplasmic reticulum membrane] SLIME rxn | phosphatidyl-L-serine (1-16:0, 2-18:1) [endoplasmic reticulum membrane] => 0.762018 phosphatidyl-L-serine backbone [endoplasmic reticulum membrane] + 0.256429 C16:0 chain [cytoplasm] + 0.282467 C18:1 chain [cytoplasm] | several | - | - | -
r_3984: phosphatidyl-L-serine (1-16:1, 2-18:1) [endoplasmic reticulum membrane] SLIME rxn | phosphatidyl-L-serine (1-16:1, 2-18:1) [endoplasmic reticulum membrane] => 0.760002 phosphatidyl-L-serine backbone [endoplasmic reticulum membrane] + 0.254413 C16:1 chain [cytoplasm] + 0.282467 C18:1 chain [cytoplasm] | several | - | - | -
r_3985: phosphatidyl-L-serine (1-18:0, 2-18:1) [endoplasmic reticulum membrane] SLIME rxn | phosphatidyl-L-serine (1-18:0, 2-18:1) [endoplasmic reticulum membrane] => 0.790072 phosphatidyl-L-serine backbone [endoplasmic reticulum membrane] + 0.284483 C18:0 chain [cytoplasm] + 0.282467 C18:1 chain [cytoplasm] | several | - | - | -
r_3986: phosphatidyl-L-serine (1-18:1, 2-18:1) [endoplasmic reticulum membrane] SLIME rxn | phosphatidyl-L-serine (1-18:1, 2-18:1) [endoplasmic reticulum membrane] => 0.788056 phosphatidyl-L-serine backbone [endoplasmic reticulum membrane] + 0.564934 C18:1 chain [cytoplasm] | several | - | - | -
r_3988: phosphatidylcholine (1-16:0, 2-16:1) [endoplasmic reticulum membrane] SLIME rxn | phosphatidylcholine (1-16:0, 2-16:1) [endoplasmic reticulum membrane] => 0.732035 phosphatidylcholine backbone [endoplasmic reticulum membrane] + 0.256429 C16:0 chain [cytoplasm] + 0.254413 C16:1 chain [cytoplasm] | several | - | - | -
r_3996: phosphatidylcholine transport, ER membrane-cytoplasm | phosphatidylcholine backbone [endoplasmic reticulum membrane] <=> phosphatidylcholine backbone [cytoplasm] | several | - | - | -
r_3989: phosphatidylcholine (1-16:1, 2-16:1) [endoplasmic reticulum membrane] SLIME rxn | phosphatidylcholine (1-16:1, 2-16:1) [endoplasmic reticulum membrane] => 0.730019 phosphatidylcholine backbone [endoplasmic reticulum membrane] + 0.508826 C16:1 chain [cytoplasm] | several | - | - | -
r_3990: phosphatidylcholine (1-18:0, 2-16:1) [endoplasmic reticulum membrane] SLIME rxn | phosphatidylcholine (1-18:0, 2-16:1) [endoplasmic reticulum membrane] => 0.744089 phosphatidylcholine backbone [endoplasmic reticulum membrane] + 0.254413 C16:1 chain [cytoplasm] + 0.284483 C18:0 chain [cytoplasm] | several | - | - | -
r_3991: phosphatidylcholine (1-18:1, 2-16:1) [endoplasmic reticulum membrane] SLIME rxn | phosphatidylcholine (1-18:1, 2-16:1) [endoplasmic reticulum membrane] => 0.742074 phosphatidylcholine backbone [endoplasmic reticulum membrane] + 0.254413 C16:1 chain [cytoplasm] + 0.282467 C18:1 chain [cytoplasm] | several | - | - | -
r_3992: phosphatidylcholine (1-16:0, 2-18:1) [endoplasmic reticulum membrane] SLIME rxn | phosphatidylcholine (1-16:0, 2-18:1) [endoplasmic reticulum membrane] => 0.760089 phosphatidylcholine backbone [endoplasmic reticulum membrane] + 0.256429 C16:0 chain [cytoplasm] + 0.282467 C18:1 chain [cytoplasm] | several | - | - | -
r_3993: phosphatidylcholine (1-16:1, 2-18:1) [endoplasmic reticulum membrane] SLIME rxn | phosphatidylcholine (1-16:1, 2-18:1) [endoplasmic reticulum membrane] => 0.758073 phosphatidylcholine backbone [endoplasmic reticulum membrane] + 0.254413 C16:1 chain [cytoplasm] + 0.282467 C18:1 chain [cytoplasm] | several | - | - | -
r_3994: phosphatidylcholine (1-18:0, 2-18:1) [endoplasmic reticulum membrane] SLIME rxn | phosphatidylcholine (1-18:0, 2-18:1) [endoplasmic reticulum membrane] => 0.772143 phosphatidylcholine backbone [endoplasmic reticulum membrane] + 0.284483 C18:0 chain [cytoplasm] + 0.282467 C18:1 chain [cytoplasm] | several | - | - | -
r_3995: phosphatidylcholine (1-18:1, 2-18:1) [endoplasmic reticulum membrane] SLIME rxn | phosphatidylcholine (1-18:1, 2-18:1) [endoplasmic reticulum membrane] => 0.770127 phosphatidylcholine backbone [endoplasmic reticulum membrane] + 0.564934 C18:1 chain [cytoplasm] | several | - | - | -
r_4006: triglyceride (1-16:0, 2-16:1, 3-16:0) [endoplasmic reticulum membrane] SLIME rxn | triglyceride (1-16:0, 2-16:1, 3-16:0) [endoplasmic reticulum membrane] => 0.80532 triglyceride backbone [endoplasmic reticulum membrane] + 0.512858 C16:0 chain [cytoplasm] + 0.254413 C16:1 chain [cytoplasm] | several | - | - | -
r_4038: triglyceride transport, ER membrane-cytoplasm | triglyceride backbone [endoplasmic reticulum membrane] <=> triglyceride backbone [cytoplasm] | several | - | - | -
r_4007: triglyceride (1-16:0, 2-18:1, 3-16:0) [endoplasmic reticulum membrane] SLIME rxn | triglyceride (1-16:0, 2-18:1, 3-16:0) [endoplasmic reticulum membrane] => 0.833373 triglyceride backbone [endoplasmic reticulum membrane] + 0.512858 C16:0 chain [cytoplasm] + 0.282467 C18:1 chain [cytoplasm] | several | - | - | -
r_4008: triglyceride (1-16:1, 2-16:1, 3-16:0) [endoplasmic reticulum membrane] SLIME rxn | triglyceride (1-16:1, 2-16:1, 3-16:0) [endoplasmic reticulum membrane] => 0.803304 triglyceride backbone [endoplasmic reticulum membrane] + 0.256429 C16:0 chain [cytoplasm] + 0.508826 C16:1 chain [cytoplasm] | several | - | - | -
r_4009: triglyceride (1-16:1, 2-18:1, 3-16:0) [endoplasmic reticulum membrane] SLIME rxn | triglyceride (1-16:1, 2-18:1, 3-16:0) [endoplasmic reticulum membrane] => 0.831358 triglyceride backbone [endoplasmic reticulum membrane] + 0.256429 C16:0 chain [cytoplasm] + 0.254413 C16:1 chain [cytoplasm] + 0.282467 C18:1 chain [cytoplasm] | several | - | - | -
r_4010: triglyceride (1-18:0, 2-16:1, 3-16:0) [endoplasmic reticulum membrane] SLIME rxn | triglyceride (1-18:0, 2-16:1, 3-16:0) [endoplasmic reticulum membrane] => 0.833373 triglyceride backbone [endoplasmic reticulum membrane] + 0.256429 C16:0 chain [cytoplasm] + 0.254413 C16:1 chain [cytoplasm] + 0.284483 C18:0 chain [cytoplasm] | several | - | - | -
r_4011: triglyceride (1-18:0, 2-18:1, 3-16:0) [endoplasmic reticulum membrane] SLIME rxn | triglyceride (1-18:0, 2-18:1, 3-16:0) [endoplasmic reticulum membrane] => 0.861427 triglyceride backbone [endoplasmic reticulum membrane] + 0.256429 C16:0 chain [cytoplasm] + 0.284483 C18:0 chain [cytoplasm] + 0.282467 C18:1 chain [cytoplasm] | several | - | - | -
r_4012: triglyceride (1-18:1, 2-16:1, 3-16:0) [endoplasmic reticulum membrane] SLIME rxn | triglyceride (1-18:1, 2-16:1, 3-16:0) [endoplasmic reticulum membrane] => 0.831358 triglyceride backbone [endoplasmic reticulum membrane] + 0.256429 C16:0 chain [cytoplasm] + 0.254413 C16:1 chain [cytoplasm] + 0.282467 C18:1 chain [cytoplasm] | several | - | - | -
r_4013: triglyceride (1-18:1, 2-18:1, 3-16:0) [endoplasmic reticulum membrane] SLIME rxn | triglyceride (1-18:1, 2-18:1, 3-16:0) [endoplasmic reticulum membrane] => 0.859411 triglyceride backbone [endoplasmic reticulum membrane] + 0.256429 C16:0 chain [cytoplasm] + 0.564934 C18:1 chain [cytoplasm] | several | - | - | -
r_4014: triglyceride (1-16:0, 2-16:1, 3-16:1) [endoplasmic reticulum membrane] SLIME rxn | triglyceride (1-16:0, 2-16:1, 3-16:1) [endoplasmic reticulum membrane] => 0.803304 triglyceride backbone [endoplasmic reticulum membrane] + 0.256429 C16:0 chain [cytoplasm] + 0.508826 C16:1 chain [cytoplasm] | several | - | - | -
r_4015: triglyceride (1-16:0, 2-18:1, 3-16:1) [endoplasmic reticulum membrane] SLIME rxn | triglyceride (1-16:0, 2-18:1, 3-16:1) [endoplasmic reticulum membrane] => 0.831358 triglyceride backbone [endoplasmic reticulum membrane] + 0.256429 C16:0 chain [cytoplasm] + 0.254413 C16:1 chain [cytoplasm] + 0.282467 C18:1 chain [cytoplasm] | several | - | - | -
r_4016: triglyceride (1-16:1, 2-16:1, 3-16:1) [endoplasmic reticulum membrane] SLIME rxn | triglyceride (1-16:1, 2-16:1, 3-16:1) [endoplasmic reticulum membrane] => 0.801288 triglyceride backbone [endoplasmic reticulum membrane] + 0.763239 C16:1 chain [cytoplasm] | several | - | - | -
r_4017: triglyceride (1-16:1, 2-18:1, 3-16:1) [endoplasmic reticulum membrane] SLIME rxn | triglyceride (1-16:1, 2-18:1, 3-16:1) [endoplasmic reticulum membrane] => 0.829342 triglyceride backbone [endoplasmic reticulum membrane] + 0.508826 C16:1 chain [cytoplasm] + 0.282467 C18:1 chain [cytoplasm] | several | - | - | -
r_4018: triglyceride (1-18:0, 2-16:1, 3-16:1) [endoplasmic reticulum membrane] SLIME rxn | triglyceride (1-18:0, 2-16:1, 3-16:1) [endoplasmic reticulum membrane] => 0.831358 triglyceride backbone [endoplasmic reticulum membrane] + 0.508826 C16:1 chain [cytoplasm] + 0.284483 C18:0 chain [cytoplasm] | several | - | - | -
r_4019: triglyceride (1-18:0, 2-18:1, 3-16:1) [endoplasmic reticulum membrane] SLIME rxn | triglyceride (1-18:0, 2-18:1, 3-16:1) [endoplasmic reticulum membrane] => 0.859411 triglyceride backbone [endoplasmic reticulum membrane] + 0.254413 C16:1 chain [cytoplasm] + 0.284483 C18:0 chain [cytoplasm] + 0.282467 C18:1 chain [cytoplasm] | several | - | - | -
r_4020: triglyceride (1-18:1, 2-16:1, 3-16:1) [endoplasmic reticulum membrane] SLIME rxn | triglyceride (1-18:1, 2-16:1, 3-16:1) [endoplasmic reticulum membrane] => 0.829342 triglyceride backbone [endoplasmic reticulum membrane] + 0.508826 C16:1 chain [cytoplasm] + 0.282467 C18:1 chain [cytoplasm] | several | - | - | -
r_4021: triglyceride (1-18:1, 2-18:1, 3-16:1) [endoplasmic reticulum membrane] SLIME rxn | triglyceride (1-18:1, 2-18:1, 3-16:1) [endoplasmic reticulum membrane] => 0.857395 triglyceride backbone [endoplasmic reticulum membrane] + 0.254413 C16:1 chain [cytoplasm] + 0.564934 C18:1 chain [cytoplasm] | several | - | - | -
r_4022: triglyceride (1-16:0, 2-16:1, 3-18:0) [endoplasmic reticulum membrane] SLIME rxn | triglyceride (1-16:0, 2-16:1, 3-18:0) [endoplasmic reticulum membrane] => 0.833373 triglyceride backbone [endoplasmic reticulum membrane] + 0.256429 C16:0 chain [cytoplasm] + 0.254413 C16:1 chain [cytoplasm] + 0.284483 C18:0 chain [cytoplasm] | several | - | - | -
r_4023: triglyceride (1-16:0, 2-18:1, 3-18:0) [endoplasmic reticulum membrane] SLIME rxn | triglyceride (1-16:0, 2-18:1, 3-18:0) [endoplasmic reticulum membrane] => 0.861427 triglyceride backbone [endoplasmic reticulum membrane] + 0.256429 C16:0 chain [cytoplasm] + 0.284483 C18:0 chain [cytoplasm] + 0.282467 C18:1 chain [cytoplasm] | several | - | - | -
r_4024: triglyceride (1-16:1, 2-16:1, 3-18:0) [endoplasmic reticulum membrane] SLIME rxn | triglyceride (1-16:1, 2-16:1, 3-18:0) [endoplasmic reticulum membrane] => 0.831358 triglyceride backbone [endoplasmic reticulum membrane] + 0.508826 C16:1 chain [cytoplasm] + 0.284483 C18:0 chain [cytoplasm] | several | - | - | -
r_4025: triglyceride (1-16:1, 2-18:1, 3-18:0) [endoplasmic reticulum membrane] SLIME rxn | triglyceride (1-16:1, 2-18:1, 3-18:0) [endoplasmic reticulum membrane] => 0.859411 triglyceride backbone [endoplasmic reticulum membrane] + 0.254413 C16:1 chain [cytoplasm] + 0.284483 C18:0 chain [cytoplasm] + 0.282467 C18:1 chain [cytoplasm] | several | - | - | -
r_4026: triglyceride (1-18:0, 2-16:1, 3-18:0) [endoplasmic reticulum membrane] SLIME rxn | triglyceride (1-18:0, 2-16:1, 3-18:0) [endoplasmic reticulum membrane] => 0.861427 triglyceride backbone [endoplasmic reticulum membrane] + 0.254413 C16:1 chain [cytoplasm] + 0.568965 C18:0 chain [cytoplasm] | several | - | - | -
r_4027: triglyceride (1-18:0, 2-18:1, 3-18:0) [endoplasmic reticulum membrane] SLIME rxn | triglyceride (1-18:0, 2-18:1, 3-18:0) [endoplasmic reticulum membrane] => 0.889481 triglyceride backbone [endoplasmic reticulum membrane] + 0.568965 C18:0 chain [cytoplasm] + 0.282467 C18:1 chain [cytoplasm] | several | - | - | -
r_4028: triglyceride (1-18:1, 2-16:1, 3-18:0) [endoplasmic reticulum membrane] SLIME rxn | triglyceride (1-18:1, 2-16:1, 3-18:0) [endoplasmic reticulum membrane] => 0.859411 triglyceride backbone [endoplasmic reticulum membrane] + 0.254413 C16:1 chain [cytoplasm] + 0.284483 C18:0 chain [cytoplasm] + 0.282467 C18:1 chain [cytoplasm] | several | - | - | -
r_4029: triglyceride (1-18:1, 2-18:1, 3-18:0) [endoplasmic reticulum membrane] SLIME rxn | triglyceride (1-18:1, 2-18:1, 3-18:0) [endoplasmic reticulum membrane] => 0.887465 triglyceride backbone [endoplasmic reticulum membrane] + 0.284483 C18:0 chain [cytoplasm] + 0.564934 C18:1 chain [cytoplasm] | several | - | - | -
r_4030: triglyceride (1-16:0, 2-16:1, 3-18:1) [endoplasmic reticulum membrane] SLIME rxn | triglyceride (1-16:0, 2-16:1, 3-18:1) [endoplasmic reticulum membrane] => 0.831358 triglyceride backbone [endoplasmic reticulum membrane] + 0.256429 C16:0 chain [cytoplasm] + 0.254413 C16:1 chain [cytoplasm] + 0.282467 C18:1 chain [cytoplasm] | several | - | - | -
r_4031: triglyceride (1-16:0, 2-18:1, 3-18:1) [endoplasmic reticulum membrane] SLIME rxn | triglyceride (1-16:0, 2-18:1, 3-18:1) [endoplasmic reticulum membrane] => 0.859411 triglyceride backbone [endoplasmic reticulum membrane] + 0.256429 C16:0 chain [cytoplasm] + 0.564934 C18:1 chain [cytoplasm] | several | - | - | -
r_4032: triglyceride (1-16:1, 2-16:1, 3-18:1) [endoplasmic reticulum membrane] SLIME rxn | triglyceride (1-16:1, 2-16:1, 3-18:1) [endoplasmic reticulum membrane] => 0.829342 triglyceride backbone [endoplasmic reticulum membrane] + 0.508826 C16:1 chain [cytoplasm] + 0.282467 C18:1 chain [cytoplasm] | several | - | - | -
r_4033: triglyceride (1-16:1, 2-18:1, 3-18:1) [endoplasmic reticulum membrane] SLIME rxn | triglyceride (1-16:1, 2-18:1, 3-18:1) [endoplasmic reticulum membrane] => 0.857395 triglyceride backbone [endoplasmic reticulum membrane] + 0.254413 C16:1 chain [cytoplasm] + 0.564934 C18:1 chain [cytoplasm] | several | - | - | -
r_4034: triglyceride (1-18:0, 2-16:1, 3-18:1) [endoplasmic reticulum membrane] SLIME rxn | triglyceride (1-18:0, 2-16:1, 3-18:1) [endoplasmic reticulum membrane] => 0.859411 triglyceride backbone [endoplasmic reticulum membrane] + 0.254413 C16:1 chain [cytoplasm] + 0.284483 C18:0 chain [cytoplasm] + 0.282467 C18:1 chain [cytoplasm] | several | - | - | -
r_4035: triglyceride (1-18:0, 2-18:1, 3-18:1) [endoplasmic reticulum membrane] SLIME rxn | triglyceride (1-18:0, 2-18:1, 3-18:1) [endoplasmic reticulum membrane] => 0.887465 triglyceride backbone [endoplasmic reticulum membrane] + 0.284483 C18:0 chain [cytoplasm] + 0.564934 C18:1 chain [cytoplasm] | several | - | - | -
r_4036: triglyceride (1-18:1, 2-16:1, 3-18:1) [endoplasmic reticulum membrane] SLIME rxn | triglyceride (1-18:1, 2-16:1, 3-18:1) [endoplasmic reticulum membrane] => 0.857395 triglyceride backbone [endoplasmic reticulum membrane] + 0.254413 C16:1 chain [cytoplasm] + 0.564934 C18:1 chain [cytoplasm] | several | - | - | -
r_4037: triglyceride (1-18:1, 2-18:1, 3-18:1) [endoplasmic reticulum membrane] SLIME rxn | triglyceride (1-18:1, 2-18:1, 3-18:1) [endoplasmic reticulum membrane] => 0.885449 triglyceride backbone [endoplasmic reticulum membrane] + 0.8474 C18:1 chain [cytoplasm] | several | - | - | -
r_1543: (1->3)-beta-D-glucan transport | (1->3)-beta-D-glucan [cell envelope] <=> (1->3)-beta-D-glucan [cytoplasm] | several | - | - | -
r_1562: 1D-myo-inositol 1-phosphate transport | 1D-myo-inositol 1-phosphate [endoplasmic reticulum] <=> 1D-myo-inositol 1-phosphate [cytoplasm] | several | - | - | -
2DDA7Ptm: 2-dehydro-3-deoxy-D-arabino-heptonate7-phohsphate transport | 7-phospho-2-dehydro-3-deoxy-D-arabino-heptonic acid [cytoplasm] <=> 7-phospho-2-dehydro-3-deoxy-D-arabino-heptonic acid [mitochondrion] | several | - | - | -
2DHPtm: 2-dehydropantoate transport | 2-dehydropantoate [cytoplasm] <=> 2-dehydropantoate [mitochondrion] | several | - | - | -
3C3HMPt: 2-isopropylmalate transport | 2-isopropylmalate [cytoplasm] <=> 2-isopropylmalate [extracellular] | several | - | - | -
3C3HMPtm: 2-isopropylmalate transport | 2-isopropylmalate [cytoplasm] <=> 2-isopropylmalate [mitochondrion] | several | - | OAC1 | -
2MBTOHt: 2-methyl-1-butanol transport | 2-methylbutanol [cytoplasm] <=> 2-methylbutanol [extracellular] | several | - | - | -
2MBTOHtm: 2-methyl-1-butanol transport | 2-methylbutanol [cytoplasm] <=> 2-methylbutanol [mitochondrion] | several | - | - | -
2MBALDt: 2-methylbutanal transport | 2-methylbutanal [cytoplasm] <=> 2-methylbutanal [extracellular] | several | - | - | -
2MBALDtm: 2-methylbutanal transport | 2-methylbutanal [cytoplasm] <=> 2-methylbutanal [mitochondrion] | several | - | - | -
2MPPALt: 2-methylpropanal transport | isobutyraldehyde [cytoplasm] <=> isobutyraldehyde [extracellular] | several | - | - | -
2MPPALtm: 2-methylpropanal transport | isobutyraldehyde [cytoplasm] <=> isobutyraldehyde [mitochondrion] | several | - | - | -
2PHETOHt: 2-phenylethanol transport | 2-phenylethanol [extracellular] <=> 2-phenylethanol [cytoplasm] | several | - | - | -
2PHETOHtm: 2-phenylethanol transport | 2-phenylethanol [mitochondrion] <=> 2-phenylethanol [cytoplasm] | several | - | - | -
3C4MOPtm: 3-carboxy-4-methyl-2-oxopentanoate transport | (2S)-2-isopropyl-3-oxosuccinate [cytoplasm] <=> (2S)-2-isopropyl-3-oxosuccinate [mitochondrion] | several | - | - | -
3MOPt: 3-methyl-oxopentanoate trasport | (S)-3-methyl-2-oxopentanoate [extracellular] <=> (S)-3-methyl-2-oxopentanoate [cytoplasm] | several | - | - | -
3MOPtm: 3-methyl-2-oxopentanoate transport | (S)-3-methyl-2-oxopentanoate [cytoplasm] <=> (S)-3-methyl-2-oxopentanoate [mitochondrion] | several | - | - | -
3MBALDt: 3-methylbutanal transport | 3-methylbutanal [cytoplasm] <=> 3-methylbutanal [extracellular] | several | - | - | -
3MBALDtm: 3-methylbutanal transport | 3-methylbutanal [cytoplasm] <=> 3-methylbutanal [mitochondrion] | several | - | - | -
3OPHB_5tm: 3-octaprenyl-4-hydroxybenzoate transport | 3-hexaprenyl-4-hydroxybenzoic acid [cytoplasm] <=> 3-hexaprenyl-4-hydroxybenzoic acid [mitochondrion] | several | - | - | -
AHMMPS: 4-amino-5-hydroxymethyl-2-methylpyrimidine synthetase | 5'-phosphoribosyl-5-aminoimidazole => 4-amino-5-hydroxymethyl-2-methylpyrimidine + glycolaldehyde + H+ + phosphate | cytoplasm | - | THI5 | -
4H2OGLTtm: 4-hydroxy-2-oxoglutarate transport | 4-hydroxy-2-oxoglutarate [cytoplasm] <=> 4-hydroxy-2-oxoglutarate [mitochondrion] | several | - | - | -
4H2OGLTtp: 4-hydroxy-2-oxoglutarate transport | 4-hydroxy-2-oxoglutarate [cytoplasm] <=> 4-hydroxy-2-oxoglutarate [peroxisome] | several | - | - | -
NTD7: 5'-nucleotidase (AMP) | AMP + H2O => adenosine + phosphate | cytoplasm | 3.1.3.5 | - | -
NTD3: 5'-nucleotidase (dCMP) | dCMP + H2O => deoxycytidine + phosphate | cytoplasm | 3.1.3.5, 3.1.3.89 | - | -
FTHFCLm: 5-formethyltetrahydrofolate cyclo-ligase | 5-formyltetrahydrofolic acid + ATP => 5,10-methenyl-THF + ADP + phosphate | mitochondrion | 6.3.3.2 | FAU1 | -
r_1628: 7,8-diaminononanoate transport | 7,8-diaminononanoate [extracellular] <=> 7,8-diaminononanoate [cytoplasm] | several | - | - | -
ACRNtp: acetylcarnitine transport | O-acetylcarnitine [peroxisome] => O-acetylcarnitine [cytoplasm] | several | - | - | -
r_1644: ADP transport | ADP [cytoplasm] <=> ADP [nucleus] | several | - | - | -
r_1645: ADP transport | ADP [cytoplasm] <=> ADP [endoplasmic reticulum] | several | - | - | -
AMPtn: AMP transport | AMP [nucleus] <=> AMP [cytoplasm] | several | - | - | -
ATPtn: ATP diffusion | ATP [cytoplasm] <=> ATP [nucleus] | several | - | - | -
r_1661: ATP transport | ATP [cytoplasm] <=> ATP [endoplasmic reticulum] | several | - | - | -
HCO3Em: bicarbonate formation | CO2 + H2O <=> bicarbonate + H+ | mitochondrion | 4.2.1.1 | - | -
HCO3En: bicarbonate formation | CO2 + H2O <=> bicarbonate + H+ | nucleus | 4.2.1.1 | - | -
HCO3tn: bicarbonate transport | bicarbonate [cytoplasm] <=> bicarbonate [nucleus] | several | - | - | -
HCO3E: bicarbonate formation | CO2 + H2O <=> bicarbonate + H+ | cytoplasm | 4.2.1.1 | NCE103 | -
HCO3Ee: bicarbonate formation | CO2 + H2O <=> bicarbonate + H+ | extracellular | 4.2.1.1 | - | -
r_1676: ceramide transport | ceramide-1 (C24) [Golgi] <=> ceramide-1 (C24) [endoplasmic reticulum] | several | - | - | -
r_0260: ceramide-1 hydroxylase (24C) | ceramide-1 (C24) + H+ + NADPH + oxygen => ceramide-2' (C24) + H2O + NADP(+) | endoplasmic reticulum | 1.-.-.- | SCS7 | -
r_1121: ceramide-2' (sphinganine:n-C24:0OH) transport | ceramide-2' (C24) [endoplasmic reticulum] <=> ceramide-2' (C24) [Golgi] | several | - | - | -
r_3444: IPC synthase (PI (1-16:0, 2-16:1) ceramide-2' (C24)) | ceramide-2' (C24) [Golgi] + 1-phosphatidyl-1D-myo-inositol (1-16:0, 2-16:1) [Golgi membrane] => inositol-P-ceramide B' (C24) [Golgi] + diglyceride (1-16:0, 2-16:1) [Golgi membrane] | several | 2.-.-.- | KEI1 and AUR1 | -
r_1449: inositol-P-ceramide B' (C24) [Golgi] SLIME rxn | inositol-P-ceramide B' (C24) [Golgi] => 0.910264 inositol-P-ceramide backbone [Golgi] + 0.284483 C18:0 chain [cytoplasm] + 0.368644 C24:0 chain [cytoplasm] | several | - | - | -
r_4053: inositol-P-ceramide transport | inositol-P-ceramide backbone [Golgi] => inositol-P-ceramide backbone [cytoplasm] | several | - | - | -
r_1853: IPC transport | inositol-P-ceramide B' (C24) [Golgi] <=> inositol-P-ceramide B' (C24) [endoplasmic reticulum] | several | - | - | -
r_3445: IPC synthase (PI (1-16:1, 2-16:1) ceramide-2' (C24)) | ceramide-2' (C24) [Golgi] + 1-phosphatidyl-1D-myo-inositol (1-16:1, 2-16:1) [Golgi membrane] => inositol-P-ceramide B' (C24) [Golgi] + diglyceride (1-16:1, 2-16:1) [Golgi membrane] | several | 2.-.-.- | KEI1 and AUR1 | -
r_3446: IPC synthase (PI (1-18:0, 2-16:1) ceramide-2' (C24)) | ceramide-2' (C24) [Golgi] + 1-phosphatidyl-1D-myo-inositol (1-18:0, 2-16:1) [Golgi membrane] => inositol-P-ceramide B' (C24) [Golgi] + diglyceride (1-18:0, 2-16:1) [Golgi membrane] | several | 2.-.-.- | KEI1 and AUR1 | -
r_3447: IPC synthase (PI (1-18:1, 2-16:1) ceramide-2' (C24)) | ceramide-2' (C24) [Golgi] + 1-phosphatidyl-1D-myo-inositol (1-18:1, 2-16:1) [Golgi membrane] => inositol-P-ceramide B' (C24) [Golgi] + diglyceride (1-18:1, 2-16:1) [Golgi membrane] | several | 2.-.-.- | KEI1 and AUR1 | -
r_3448: IPC synthase (PI (1-16:0, 2-18:1) ceramide-2' (C24)) | ceramide-2' (C24) [Golgi] + 1-phosphatidyl-1D-myo-inositol (1-16:0, 2-18:1) [Golgi membrane] => inositol-P-ceramide B' (C24) [Golgi] + diglyceride (1-16:0, 2-18:1) [Golgi membrane] | several | 2.-.-.- | KEI1 and AUR1 | -
r_3449: IPC synthase (PI (1-16:1, 2-18:1) ceramide-2' (C24)) | ceramide-2' (C24) [Golgi] + 1-phosphatidyl-1D-myo-inositol (1-16:1, 2-18:1) [Golgi membrane] => inositol-P-ceramide B' (C24) [Golgi] + diglyceride (1-16:1, 2-18:1) [Golgi membrane] | several | 2.-.-.- | KEI1 and AUR1 | -
r_3450: IPC synthase (PI (1-18:0, 2-18:1) ceramide-2' (C24)) | ceramide-2' (C24) [Golgi] + 1-phosphatidyl-1D-myo-inositol (1-18:0, 2-18:1) [Golgi membrane] => inositol-P-ceramide B' (C24) [Golgi] + diglyceride (1-18:0, 2-18:1) [Golgi membrane] | several | 2.-.-.- | KEI1 and AUR1 | -
r_3451: IPC synthase (PI (1-18:1, 2-18:1) ceramide-2' (C24)) | ceramide-2' (C24) [Golgi] + 1-phosphatidyl-1D-myo-inositol (1-18:1, 2-18:1) [Golgi membrane] => inositol-P-ceramide B' (C24) [Golgi] + diglyceride (1-18:1, 2-18:1) [Golgi membrane] | several | 2.-.-.- | KEI1 and AUR1 | -
r_4070: ceramide-2' (C24) [Golgi] SLIME rxn | ceramide-2' (C24) [Golgi] => 0.668141 ceramide backbone [Golgi] + 0.284483 C18:0 chain [cytoplasm] + 0.368644 C24:0 chain [cytoplasm] | several | - | - | -
r_4051: ceramide transport | ceramide backbone [Golgi] => ceramide backbone [cytoplasm] | several | - | - | -
r_1677: ceramide transport | ceramide-2 (C24) [Golgi] <=> ceramide-2 (C24) [endoplasmic reticulum] | several | - | - | -
r_0267: ceramide-3 synthase (24C) | ceramide-2 (C24) + H+ + NADPH + oxygen => ceramide-3 (C24) + H2O + NADP(+) | endoplasmic reticulum | 1.-.-.- | SCS7 | -
r_0269: ceramide-4 synthase (24C) | ceramide-3 (C24) + H+ + NADPH + oxygen => ceramide-4 (C24) + H2O + NADP(+) | endoplasmic reticulum | 1.-.-.- | SCS7 | -
r_1678: ceramide transport | ceramide-4 (C24) [Golgi] <=> ceramide-4 (C24) [endoplasmic reticulum] | several | - | - | -
r_1123: ceramide-3 (Phytosphingosine:n-C24:0OH) transport | ceramide-3 (C24) [endoplasmic reticulum] <=> ceramide-3 (C24) [Golgi] | several | - | - | -